Model Exported from COBRA Toolbox (duartetorreserick/Genome-scale_metabolic_reconstruction): L-arginine biosynthesis I (via L-ornithine)
Organism: an organism or community that the file does not name
8 reactions and 15 genes.
The model file names no subsystems; reactions are grouped by the subsystem or pathway that their identifiers have in BiGG, VMH, KEGG or MetaCyc, so a group may be only a fragment of its pathway.

1. L-Citrulline:L-aspartate ligase (AMP-forming), EC 6.3.4.5
   ATP + L-citrulline + L-aspartate -> H+ + AMP + diphosphate + L-arginino-succinate  (cytosol)
   Genes: G_PHVUL.003G209766 [PHVUL.003G209766] or G_PHVUL.003G209832 [PHVUL.003G209832]
   Rhea 10932; KEGG R01954

2. N-(L-Argininosuccinate) arginie-lyase, EC 4.3.2.1
   L-arginino-succinate -> fumarate + L-arginine  (cytosol)
   Genes: G_PHVUL.009G036600 [PHVUL.009G036600] or G_PHVUL.002G296600 [PHVUL.002G296600]
   Rhea 24023; KEGG R01086

3. Carbon-dioxide:L-glutamine amido-ligase (ADP-forming,, EC 6.3.5.5
   H2O + 2 ATP + hydrogencarbonate + L-glutamine -> 2 H+ + 2 ADP + phosphate + L-glutamate + carbamoyl phosphate  (cytosol)
   Genes: G_PHVUL.009G147600 [PHVUL.009G147600] or G_PHVUL.005G137400 [PHVUL.005G137400]
   Rhea 18634; KEGG R00575

4. N2-Acetyl-L-ornithine:2-oxoglutarate aminotransferase, EC 2.6.1.11
   L-glutamate + N-acetyl-L-glutamate 5-semialdehyde -> 2-oxoglutarate + N-acetyl-L-ornithine  (cytosol)
   Genes: G_PHVUL.006G002000 [PHVUL.006G002000]
   Rhea 18052; KEGG R02283

5. N2-Acetyl-L-ornithine amidohydrolase, EC 3.5.1.16
   H2O + N-acetyl-L-ornithine -> L-ornithine + acetate  (cytosol)
   Genes: G_PHVUL.002G007200 [PHVUL.002G007200]
   Rhea 15944; KEGG R00669

6. Acetyl-CoA:L-glutamate N-acetyltransferase, EC 2.3.1.1
   acetyl-CoA + L-glutamate -> H+ + CoA + N-acetyl-L-glutamate  (cytosol)
   Genes: G_PHVUL.003G234400 [PHVUL.003G234400] or G_PHVUL.008G259100 [PHVUL.008G259100] or G_PHVUL.007G158000 [PHVUL.007G158000] or G_PHVUL.006G098000 [PHVUL.006G098000] or G_PHVUL.002G010200 [PHVUL.002G010200]
   Rhea 24295; KEGG R00259

7. ATP:N-acetyl-L-glutamate 5-phosphotransferase, EC 2.7.2.8
   ATP + N-acetyl-L-glutamate -> ADP + N-acetylglutamyl-phosphate  (cytosol)
   Genes: G_PHVUL.009G099600 [PHVUL.009G099600]
   Rhea 14632; KEGG R02649

8. N-Acetyl-L-glutamate-5-semialdehyde:NADP+ 5-oxidoreductase, EC 1.2.1.38
   H+ + NADPH + N-acetylglutamyl-phosphate -> phosphate + NADP+ + N-acetyl-L-glutamate 5-semialdehyde  (cytosol)
   Genes: G_PHVUL.003G012000 [PHVUL.003G012000]
   Rhea 21591; KEGG R03443

Genes: G_PHVUL.002G007200, G_PHVUL.009G036600, G_PHVUL.002G296600, G_PHVUL.006G002000, G_PHVUL.003G209766, G_PHVUL.003G209832, G_PHVUL.003G234400, G_PHVUL.008G259100, G_PHVUL.007G158000, G_PHVUL.006G098000, G_PHVUL.002G010200, G_PHVUL.003G012000, G_PHVUL.009G147600, G_PHVUL.005G137400, G_PHVUL.009G099600